Riboflavin metabolism in Citrobacter amalonaticus
Subsystem of 35703.153 (emmamglass/ProbioticsAndWomensHealth), a genome-scale metabolic model of Citrobacter amalonaticus. It holds 10 reactions and 17 genes.
The model file names no subsystems; reactions are grouped by the subsystem or pathway that their identifiers have in BiGG, VMH, KEGG or MetaCyc, so a group may be only a fragment of its pathway.
Identifiers like grc:GI584_04665 are KEGG genes, often of other species, which seem to stand in for this genome's matching genes.

reaction | equation | compartment | EC | gene rule | PMID
rxn31834_c: 5-amino-6-(5-phosphoribitylamino)uracil phosphatase | 5-Amino-6--5-phosphoribitylaminouracil + H2O → Phosphate + 4--1-D-Ribitylamino-5-aminouracil | cytosol | 3.1.3.-, 3.1.3.104 | grc:GI584_04665 or beo:BEH_03695 or bag:Bcoa_0368 or caf:AL524_03540 or fnf:BSQ88_05155 or erm:EYR00_04730 or caf:AL524_18380 | -
rxn32021_c: 5-amino-6-(D-ribitylamino)uracil butanedionetransferase | 4--1-D-Ribitylamino-5-aminouracil + 3-4-dihydroxy-2-butanone4-phosphate → 6-7-Dimethyl-8--1-D-ribityllumazine + 2 H2O + Phosphate + H+ | cytosol | 2.5.1.78 | eco:b0415 | -
rxn32591_c: 6,7-Dimethyl-8-(1-D-ribityl)lumazine:6,7-dimethyl-8-(1-D-ribityl) | H+ + 2 6-7-Dimethyl-8--1-D-ribityllumazine → Riboflavin + 4--1-D-Ribitylamino-5-aminouracil | cytosol | 2.5.1.9 | caf:AL524_15910 | -
rxn32424_c: ATP:riboflavin 5'-phosphotransferase | Riboflavin + ATP ⇌ FMN + ADP | cytosol | 2.7.1.26 | caf:AL524_22410 or sbr:SY1_23010 | -
rxn33129_c: ATP:FMN adenylyltransferase | ATP + FMN → FAD + PPi | cytosol | 2.7.7.2 | caf:AL524_22410 or sbr:SY1_23010 | -
rxn38689_c: Fmn Hydrolase | H2O + FMN → Phosphate + H+ + Riboflavin | cytosol | 3.1.3.-, 3.1.3.102, 3.1.3.2 | caf:AL524_05145 or caf:AL524_16675 or caf:AL524_03540 or erm:EYR00_04730 or caf:AL524_18380 | -
rxn32287_c: GTP 7,8-8,9-dihydrolase (diphosphate-forming) | 3 H2O + GTP → 2,5-Diamino-6-(5'-phosphoribosylamino)-4-pyrimidineone + PPi + Formate + 3 H+ | cytosol | 3.5.4.25 | caf:AL524_14230 or arn:CGK93_10245 | -
rxn32932_c: 2,5-Diamino-6-hydroxy-4-(5-phosphoribosylamino)-pyrimidine 2-aminohydrolase | H2O + H+ + 2,5-Diamino-6-(5'-phosphoribosylamino)-4-pyrimidineone → 5-Amino-6--5-phosphoribosylaminouracil + NH3 | cytosol | 3.5.4.26 | caf:AL524_20855 | -
rxn33143_c: 5-Amino-6-(5-Phosphoribitylamino)Uracil:Nadp+ 1'-Oxidoreductase | NADP + 5-Amino-6--5-phosphoribitylaminouracil ⇌ NADPH + H+ + 5-Amino-6--5-phosphoribosylaminouracil | cytosol | 1.1.1.193 | caf:AL524_20855 | -
rxn32814_c: 3,4-Dihydroxy-2-butanone 4-phosphate synthase | D-Ribulose5-phosphate → Formate + H+ + 3-4-dihydroxy-2-butanone4-phosphate | cytosol | 4.1.99.12 | caf:AL524_23175 | -